# Cardiolipin Biosynthesis CL(20:5(5Z,8Z,11Z,14Z,17Z)/18:0/18:4(6Z,9Z,12Z,15Z)/22:5(4Z,7Z,10Z,13Z,16Z)) (SMP0695100)

Organism: Rattus norvegicus
Category: Metabolite Pathway / Metabolic

## Summary
Cardiolipin (CL) is an important component of the inner mitochondrial membrane where it constitutes about 20% of the total lipid composition. It is essential for the optimal function of numerous enzymes that are involved in mitochondrial energy metabolism (Wikipedia). Cardiolipin biosynthesis occurs mainly in the mitochondria, but there also exists an alternative synthesis route for CDP-diacylglycerol that takes place in the endoplasmic reticulum. This second route may supplement this pathway. All membrane-localized enzymes are coloured dark green in the image. First, dihydroxyacetone phosphate (or glycerone phosphate) from glycolysis is used by the cytosolic enzyme glycerol-3-phosphate dehydrogenase [NAD(+)] to synthesize sn-glycerol 3-phosphate. Second, the mitochondrial outer membrane enzyme glycerol-3-phosphate acyltransferase esterifies an acyl-group to the sn-1 position of sn-glycerol 3-phosphate to form 1-acyl-sn-glycerol 3-phosphate (lysophosphatidic acid or LPA). Third, the enzyme 1-acyl-sn-glycerol-3-phosphate acyltransferase converts LPA into phosphatidic acid (PA or 1,2-diacyl-sn-glycerol 3-phosphate) by esterifying an acyl-group to the sn-2 position of the glycerol backbone. PA is then transferred to the inner mitochondrial membrane to continue cardiolipin synthesis. Fourth, magnesium-dependent phosphatidate cytidylyltransferase catalyzes the conversion of PA into CDP-diacylglycerol. Fifth, CDP-diacylglycerol--glycerol-3-phosphate 3-phosphatidyltransferase synthesizes phosphatidylglycerophosphate (PGP). Sixth, phosphatidylglycerophosphatase and protein-tyrosine phosphatase dephosphorylates PGP to form phosphatidylglycerol (PG). Last, cardiolipin synthase catalyzes the synthesis of cardiolipin by transferring a phosphatidyl group from a second CDP-diacylglycerol to PG. It requires a divalent metal cation cofactor.

## References
PMID 15057822, PMID 22673903, PMID 15489334, PMID 15632090